The Consensus Genome-Scale Metabolic Model of Yeast (saranicolesousa/S4WC): Transport [c, ce]
Organism: Saccharomyces cerevisiae S288C
36 reactions and 11 genes.

- ergosterol [cell envelope] ⇌ ergosterol [cytoplasm]. ergosterol transport, encoded by PDR11 [YIL013C] or AUS1 [YOR011W]. PMID 17434796.
- fecosterol [cell envelope] ⇌ fecosterol [cytoplasm]. fecosterol transport, encoded by PDR11 [YIL013C] or AUS1 [YOR011W]. PMID 17434796.
- (1->3)-beta-D-glucan [cell envelope] ⇌ (1->3)-beta-D-glucan [cytoplasm]. (1->3)-beta-D-glucan transport, no gene assigned.
- choline [cell envelope] ⇌ choline [cytoplasm]. choline transport, encoded by HNM1 [YGL077C] or PNS1 [YOR161C].
- zymosterol [cell envelope] ⇌ zymosterol [cytoplasm]. zymosterol transport, encoded by PDR11 [YIL013C] or AUS1 [YOR011W].
- ATP [cytoplasm] ⇌ ATP [cell envelope]. ATP transport, cytoplasm-cell envelope, no gene assigned.
- ADP [cytoplasm] ⇌ ADP [cell envelope]. ADP transport, cytoplasm-cell envelope, no gene assigned.
- H+ [cytoplasm] ⇌ H+ [cell envelope]. H+ transport, cytoplasm-cell envelope, no gene assigned.
- H2O [cytoplasm] ⇌ H2O [cell envelope]. H2O transport, cytoplasm-cell envelope, encoded by AQY2 [YLL052C] or YLL053C or AQY1 [YPR192W].
- phosphate [cytoplasm] ⇌ phosphate [cell envelope]. phosphate transport, cytoplasm-cell envelope, encoded by PHO87 [YCR037C] or PHO90 [YJL198W] or PHO84 [YML123C].
- sn-glycero-3-phosphocholine [cell envelope] ⇌ sn-glycero-3-phosphocholine [cytoplasm]. sn-glycero-3-phosphocholine transport, cell envelope-cytoplasm, encoded by GIT1 [YCR098C].
- 1-(sn-glycero-3-phospho)-1D-myo-inositol [cell envelope] ⇌ 1-(sn-glycero-3-phospho)-1D-myo-inositol [cytoplasm]. 1-(sn-glycero-3-phospho)-1D-myo-inositol transport, cell envelope-cytoplasm, encoded by GIT1 [YCR098C].
- palmitate [cell envelope] ⇌ palmitate [cytoplasm]. palmitate transport, cell envelope-cytoplasm, no gene assigned.
- palmitoleate [cell envelope] ⇌ palmitoleate [cytoplasm]. palmitoleate transport, cell envelope-cytoplasm, no gene assigned.
- stearate [cell envelope] ⇌ stearate [cytoplasm]. stearate transport, cell envelope-cytoplasm, no gene assigned.
- oleate [cell envelope] ⇌ oleate [cytoplasm]. oleate transport, cell envelope-cytoplasm, no gene assigned.
- icosanoyl-CoA [cell envelope] ⇌ icosanoyl-CoA [cytoplasm]. icosanoyl-CoA transport, cell envelope-cytoplasm, no gene assigned.
- docosanoyl-CoA [cell envelope] ⇌ docosanoyl-CoA [cytoplasm]. docosanoyl-CoA transport, cell envelope-cytoplasm, no gene assigned.
- tetracosanoyl-CoA [cell envelope] ⇌ tetracosanoyl-CoA [cytoplasm]. tetracosanoyl-CoA transport, cell envelope-cytoplasm, no gene assigned.
- hexacosanoyl-CoA [cell envelope] ⇌ hexacosanoyl-CoA [cytoplasm]. hexacosanoyl-CoA transport, cell envelope-cytoplasm, no gene assigned.
- 1-phosphatidyl-1D-myo-inositol 4,5-bisphosphate (1-16:0, 2-16:1) [cell envelope] ⇌ 1-phosphatidyl-1D-myo-inositol 4,5-bisphosphate (1-16:0, 2-16:1) [cytoplasm]. 1-phosphatidyl-1D-myo-inositol 4,5-bisphosphate (1-16:0, 2-16:1) transport, cell envelope-cytoplasm, no gene assigned.
- 1-phosphatidyl-1D-myo-inositol 4,5-bisphosphate (1-16:1, 2-16:1) [cell envelope] ⇌ 1-phosphatidyl-1D-myo-inositol 4,5-bisphosphate (1-16:1, 2-16:1) [cytoplasm]. 1-phosphatidyl-1D-myo-inositol 4,5-bisphosphate (1-16:1, 2-16:1) transport, cell envelope-cytoplasm, no gene assigned.
- 1-phosphatidyl-1D-myo-inositol 4,5-bisphosphate (1-18:0, 2-16:1) [cell envelope] ⇌ 1-phosphatidyl-1D-myo-inositol 4,5-bisphosphate (1-18:0, 2-16:1) [cytoplasm]. 1-phosphatidyl-1D-myo-inositol 4,5-bisphosphate (1-18:0, 2-16:1) transport, cell envelope-cytoplasm, no gene assigned.
- 1-phosphatidyl-1D-myo-inositol 4,5-bisphosphate (1-18:1, 2-16:1) [cell envelope] ⇌ 1-phosphatidyl-1D-myo-inositol 4,5-bisphosphate (1-18:1, 2-16:1) [cytoplasm]. 1-phosphatidyl-1D-myo-inositol 4,5-bisphosphate (1-18:1, 2-16:1) transport, cell envelope-cytoplasm, no gene assigned.
- 1-phosphatidyl-1D-myo-inositol 4,5-bisphosphate (1-16:0, 2-18:1) [cell envelope] ⇌ 1-phosphatidyl-1D-myo-inositol 4,5-bisphosphate (1-16:0, 2-18:1) [cytoplasm]. 1-phosphatidyl-1D-myo-inositol 4,5-bisphosphate (1-16:0, 2-18:1) transport, cell envelope-cytoplasm, no gene assigned.
- 1-phosphatidyl-1D-myo-inositol 4,5-bisphosphate (1-16:1, 2-18:1) [cell envelope] ⇌ 1-phosphatidyl-1D-myo-inositol 4,5-bisphosphate (1-16:1, 2-18:1) [cytoplasm]. 1-phosphatidyl-1D-myo-inositol 4,5-bisphosphate (1-16:1, 2-18:1) transport, cell envelope-cytoplasm, no gene assigned.
- 1-phosphatidyl-1D-myo-inositol 4,5-bisphosphate (1-18:0, 2-18:1) [cell envelope] ⇌ 1-phosphatidyl-1D-myo-inositol 4,5-bisphosphate (1-18:0, 2-18:1) [cytoplasm]. 1-phosphatidyl-1D-myo-inositol 4,5-bisphosphate (1-18:0, 2-18:1) transport, cell envelope-cytoplasm, no gene assigned.
- 1-phosphatidyl-1D-myo-inositol 4,5-bisphosphate (1-18:1, 2-18:1) [cell envelope] ⇌ 1-phosphatidyl-1D-myo-inositol 4,5-bisphosphate (1-18:1, 2-18:1) [cytoplasm]. 1-phosphatidyl-1D-myo-inositol 4,5-bisphosphate (1-18:1, 2-18:1) transport, cell envelope-cytoplasm, no gene assigned.
- 1-phosphatidyl-1D-myo-inositol 4-phosphate (1-16:0, 2-16:1) [cell envelope] ⇌ 1-phosphatidyl-1D-myo-inositol 4-phosphate (1-16:0, 2-16:1) [cytoplasm]. 1-phosphatidyl-1D-myo-inositol 4-phosphate (1-16:0, 2-16:1) transport, cell envelope-cytoplasm, no gene assigned.
- 1-phosphatidyl-1D-myo-inositol 4-phosphate (1-16:1, 2-16:1) [cell envelope] ⇌ 1-phosphatidyl-1D-myo-inositol 4-phosphate (1-16:1, 2-16:1) [cytoplasm]. 1-phosphatidyl-1D-myo-inositol 4-phosphate (1-16:1, 2-16:1) transport, cell envelope-cytoplasm, no gene assigned.
- 1-phosphatidyl-1D-myo-inositol 4-phosphate (1-18:0, 2-16:1) [cell envelope] ⇌ 1-phosphatidyl-1D-myo-inositol 4-phosphate (1-18:0, 2-16:1) [cytoplasm]. 1-phosphatidyl-1D-myo-inositol 4-phosphate (1-18:0, 2-16:1) transport, cell envelope-cytoplasm, no gene assigned.
- 1-phosphatidyl-1D-myo-inositol 4-phosphate (1-18:1, 2-16:1) [cell envelope] ⇌ 1-phosphatidyl-1D-myo-inositol 4-phosphate (1-18:1, 2-16:1) [cytoplasm]. 1-phosphatidyl-1D-myo-inositol 4-phosphate (1-18:1, 2-16:1) transport, cell envelope-cytoplasm, no gene assigned.
- 1-phosphatidyl-1D-myo-inositol 4-phosphate (1-16:0, 2-18:1) [cell envelope] ⇌ 1-phosphatidyl-1D-myo-inositol 4-phosphate (1-16:0, 2-18:1) [cytoplasm]. 1-phosphatidyl-1D-myo-inositol 4-phosphate (1-16:0, 2-18:1) transport, cell envelope-cytoplasm, no gene assigned.
- 1-phosphatidyl-1D-myo-inositol 4-phosphate (1-16:1, 2-18:1) [cell envelope] ⇌ 1-phosphatidyl-1D-myo-inositol 4-phosphate (1-16:1, 2-18:1) [cytoplasm]. 1-phosphatidyl-1D-myo-inositol 4-phosphate (1-16:1, 2-18:1) transport, cell envelope-cytoplasm, no gene assigned.
- 1-phosphatidyl-1D-myo-inositol 4-phosphate (1-18:0, 2-18:1) [cell envelope] ⇌ 1-phosphatidyl-1D-myo-inositol 4-phosphate (1-18:0, 2-18:1) [cytoplasm]. 1-phosphatidyl-1D-myo-inositol 4-phosphate (1-18:0, 2-18:1) transport, cell envelope-cytoplasm, no gene assigned.
- 1-phosphatidyl-1D-myo-inositol 4-phosphate (1-18:1, 2-18:1) [cell envelope] ⇌ 1-phosphatidyl-1D-myo-inositol 4-phosphate (1-18:1, 2-18:1) [cytoplasm]. 1-phosphatidyl-1D-myo-inositol 4-phosphate (1-18:1, 2-18:1) transport, cell envelope-cytoplasm, no gene assigned.

Genes: PDR11, AUS1, HNM1, PNS1, AQY2, YLL053C, AQY1, PHO87, PHO90, PHO84, GIT1